One subsystem of DBVPG1373 (cdanielmachado/yeast_36_strains), a genome-scale metabolic model of Saccharomyces cerevisiae S288C: 39 reactions and 58 genes.
The model file names no subsystems; reactions are grouped by the subsystem or pathway that their identifiers have in BiGG, VMH, KEGG or MetaCyc, so a group may be only a fragment of its pathway.

reaction | equation | compartment | EC | gene rule | PMID
1 3 beta glucan synthase | UDPglucose -> 1 3 beta D Glucan + H+ + UDP | cytosol | - | (FKS1 and ELO2 and GAS1) or (FKS1 and ELO2 and GAS3) or (FKS3 and ELO2 and GAS2) or (FKS3 and ELO2 and GAS5) or (GSC2 and ELO2 and GAS5) or (FKS1 and ELO2 and GAS4) or (GSC2 and ELO2 and GAS3) or (GSC2 and ELO2 and GAS2) or (FKS3 and ELO2 and GAS3) or (FKS3 and ELO2 and GAS4) or (FKS1 and ELO2 and GAS5) or (FKS1 and ELO2 and GAS2) or (GSC2 and ELO2 and GAS4) or (GSC2 and ELO2 and GAS1) or (FKS3 and ELO2 and GAS1) | -
1 6 beta glucan synthase | UDPglucose -> 1 6 beta D Glucan + H+ + UDP | cytosol | - | KRE6 or SKN1 | -
2 deoxyglucose 6 phosphatase | 2 Deoxy D glucose 6 phosphate + H2O -> 2 Deoxy D glucose + Phosphate | cytosol | 3.1.3.68 | DOG1 or DOG2 | -
Acetaldehyde condensation | 2 Acetaldehyde -> R Acetoin | cytosol | - | PDC6 or PDC1 or PDC5 | -
Adenosine hydrolase | Adenosine + H2O -> Adenine + D-Ribose | cytosol | 3.2.2.1, 3.2.2.7, 3.2.2.8 | URH1 | -
Ribokinase | ATP + D-Ribose -> ADP + H+ + Alpha-D-Ribose 5-phosphate | cytosol | 2.7.1.15 | RBK1 | -
Phosphopentomutase | Alpha-D-Ribose 1-phosphate <-> Alpha-D-Ribose 5-phosphate | cytosol | 5.4.2, 5.4.2.2, 5.4.2.7 | PGM1 or PGM2 | -
Aldehyde dehydrogenase (phenylacetaldehyde, NAD) | H2O + Nicotinamide adenine dinucleotide + Phenylacetaldehyde -> 2 H+ + Nicotinamide adenine dinucleotide - reduced + Phenylacetic acid | cytosol | 1.2.1.39, 1.2.1.5 | ALD2 or ALD3 | -
Aldehyde dehydrogenase (acetaldehyde, NADP) | Acetaldehyde + H2O + Nicotinamide adenine dinucleotide phosphate -> Acetate + 2 H+ + Nicotinamide adenine dinucleotide phosphate - reduced | cytosol | 1.2.1.-, 1.2.1.4, 1.2.1.5 | ALD6 | -
Deoxyribokinase | ATP + Deoxyribose -> 2-Deoxy-D-ribose 5-phosphate + ADP + H+ | cytosol | 2.7.1.15 | RBK1 | -
D lactate dehydrogenase  cytosolicmitochondrial | 2 Ferricytochrome c C42H52FeN8O6S2 [mitochondria] + D-Lactate [cytosol] -> 2 Ferrocytochrome c C42H53FeN8O6S2 [mitochondria] + Pyruvate [cytosol] | several | - | (CYC1 and DLD3) or (CYC1 and DLD1) or (CYC7 and DLD1) or (CYC7 and DLD3) | -
Endopolygalacturonase  extracellular | H2O + Pectin -> D-Galacturonate | extracellular space | - | PGU1 | -
Fructose-1-phosphate kinase | ATP + D-Fructose 1-phosphate -> ADP + D-Fructose 1,6-bisphosphate + H+ | cytosol | 2.7.1.56 | - | -
Glucosamine-6-phosphate deaminase | D-Glucosamine 6-phosphate + H2O -> D-Fructose 6-phosphate + Ammonium | cytosol | 3.5.99.6 | - | -
Mannose-6-phosphate isomerase | D-Mannose 6-phosphate <-> D-Fructose 6-phosphate | cytosol | 5.3.1.8 | PMI40 | -
A-galactosidase (melibiose) | H2O + Melibiose -> D-Galactose + D-Glucose | cytosol | 3.2.1.22 | YBR184W | -
Galactokinase | ATP + D-Galactose -> ADP + Alpha-D-Galactose 1-phosphate + H+ | cytosol | 2.7.1.6 | GAL1 | -
UDPglucose--hexose-1-phosphate uridylyltransferase | Alpha-D-Galactose 1-phosphate + UDPglucose <-> D-Glucose 1-phosphate + UDPgalactose | cytosol | 2.7.7.12 | GAL7 | -
Phosphoglucomutase | D-Glucose 1-phosphate <-> D-Glucose 6-phosphate | cytosol | 5.4.2.2, 5.4.2.5, 5.4.2.8 | PGM1 or PGM2 | -
Alpha,alpha-trehalose-phosphate synthase (UDP-forming) | D-Glucose 6-phosphate + UDPglucose -> H+ + Alpha,alpha'-Trehalose 6-phosphate + UDP | cytosol | 2.4.1.15 | (TPS2 and TPS1 and TSL1) or (TPS2 and TPS1 and TPS3) | -
Trehalose-phosphatase | H2O + Alpha,alpha'-Trehalose 6-phosphate -> Phosphate + Trehalose | cytosol | 3.1.3.12 | (TPS2 and TPS1 and TSL1) or (TPS2 and TPS1 and TPS3) | -
Alpha,alpha-trehalase | H2O + Trehalose -> 2 D-Glucose | cytosol | 3.2.1.28 | NTH1 or NTH2 | -
UDPglucose 4-epimerase | UDPglucose <-> UDPgalactose | cytosol | 5.1.3.2 | GAL10 | -
Glucan 1 4 alpha glucosidase  vacuole | Glycogen + H2O -> D-Glucose | vacuole | - | SGA1 | -
Glycogen synthase  UDPGlc | UDPglucose -> Glycogen + H+ + UDP | cytosol | - | (GLG2 and GSY1) or (GLG1 and GSY2) or (GLG1 and GSY1) or (GLG2 and GSY2) | -
Glucan 1 4 alpha glucosidase | Glycogen + H2O -> D-Glucose | cytosol | - | GDB1 | -
Glycogen  starch  synthase | H2O + UDPglucose -> 1 4 alpha D Glucosyl n + H+ + UDP | cytosol | - | (GLG1 and GSY2) or (GLG1 and GSY1) or (GLG2 and GSY1) or (GLG2 and GSY2) | -
1 4 alpha glucan branching enzyme | 1 4 alpha D Glucosyl n -> Glycogen + H2O | cytosol | - | GLC3 | -
Hexokinase (D-mannose:ATP) | ATP + D-Mannose -> ADP + H+ + D-Mannose 6-phosphate | cytosol | 2.7.1.1, 2.7.1.7 | HXK1 or HXK2 | -
Phosphomannomutase | D-Mannose 1-phosphate <-> D-Mannose 6-phosphate | cytosol | 5.4.2.8 | SEC53 | -
Hexokinase (D-fructose:ATP) | ATP + D-Fructose -> ADP + D-Fructose 6-phosphate + H+ | cytosol | 2.7.1.1, 2.7.1.4 | HXK1 or HXK2 | -
Lactaldehyde dehydrogenase | H2O + L-Lactaldehyde + Nicotinamide adenine dinucleotide -> 2 H+ + L-Lactate + Nicotinamide adenine dinucleotide - reduced | cytosol | 1.2.1.22 | - | -
Phosphofructokinase | ATP + D-Tagatose 6-phosphate -> ADP + H+ + D-Tagatose 1,6-biphosphate | cytosol | 2.7.1.11, 2.7.1.144, 2.7.1.56 | PFK1 and PFK2 | -
L sorbitol dehydrogenase  L sorbose producing | Nicotinamide adenine dinucleotide + L Sorbitol -> H+ + Nicotinamide adenine dinucleotide - reduced + L Sorbose | cytosol | 1.1.1.14 | SOR1 | -
Taurine dioxygenase | 2-Oxoglutarate + O2 + Taurine -> Aminoacetaldehyde + CO2 + H+ + Sulfite + Succinate | cytosol | 1.14.11.17 | JLP1 | -
Alpha alpha trehalase  vacuolar | H2O + Trehalose -> 2 D-Glucose | vacuole | 3.2.1.28 | ATH1 | -
Xylulokinase | ATP + D-Xylulose -> ADP + H+ + D-Xylulose 5-phosphate | cytosol | 2.7.1.17 | XKS1 | -
Glycerol-3-phosphatase | Glycerol 3-phosphate + H2O -> Glycerol + Phosphate | cytosol | 3.1.3.2, 3.1.3.21 | GPP2 or GPP1 | -
Glycerol kinase | ATP + Glycerol -> ADP + Glycerol 3-phosphate + H+ | cytosol | 2.7.1.30 | GUT1 | -

Genes: FKS1, ELO2, GAS1, GAS3, FKS3, GAS2, GAS5, GSC2, GAS4, KRE6, SKN1, DOG1, DOG2, PDC6, PDC1, PDC5, URH1, ALD2, ALD3, ALD6, RBK1, CYC1, DLD3, DLD1, CYC7, PGU1, GPP2, GPP1, GAL1, YBR184W, GLC3, GDB1, SGA1, GLG2, GSY1, GLG1, GSY2, GUT1, HXK1, HXK2, PMI40, PFK1, PFK2, PGM1, PGM2, SEC53, SOR1, JLP1, TPS2, TPS1, TSL1, TPS3, NTH1, NTH2, ATH1, GAL10, GAL7, XKS1

Subsystem: Alternate Carbon Metabolism